Glycogen metabolism in an organism or community that the file does not name
Subsystem of Model Exported from COBRA Toolbox (CarolinSchulte/bacteroid-metabolism), a genome-scale metabolic model of an organism or community that the file does not name. It holds 3 reactions and 6 genes.

- ATP + H+ + Glucose-1-phosphate => PPi + ADPglucose in the cytosol_0. ATP:alpha-D-glucose-1-phosphate adenylyltransferase (EC 2.7.7.27), encoded by RL_RS21230. GlgC detected in bacteroid proteome; glycogen produced by R. leguminosarum according to Lodwig et al. 2005
- 13 ADPglucose => 13 ADP + 13 H+ + Glycogen in the cytosol_0. glycogen synthase (ADPGlc) (EC 2.4.1.21), encoded by RL_RS21235 and (RL_RS21225 or RL_RS36465). Average chain length of glycogen assumed to be 13 acoording to Wang and Wise 2011 ; GlgB1 detected in bacteroid proteome; glgA essential for bacteroids according to Wheatley et al. 2020
- 13 Phosphate + Glycogen => 13 Glucose-1-phosphate in the cytosol_0. 1,4-alpha-glucan-debranching enzyme (EC 2.4.1.1), encoded by RL_RS21220 and RL_RS21245. glycogen produced by R. leguminosarum according to Lodwig et al. 2005

Genes: RL_RS21230, RL_RS21220, RL_RS21245, RL_RS21235, RL_RS21225, RL_RS36465